Fatty Acid Degradation in an organism or community that the file does not name
Subsystem of Fluoroquinolone-degrading microbial community (Dengtongchu/Community_gsmm), a genome-scale metabolic model of an organism or community that the file does not name. It holds 34 reactions and 16 genes.
The model file names no subsystems; reactions are grouped by the subsystem or pathway that their identifiers have in BiGG, VMH, KEGG or MetaCyc, so a group may be only a fragment of its pathway.

- Butanoyl-CoA + FAD => Crotonoyl-CoA + FADH2 in the cytosol. Acyl-CoA dehydrogenase (butanoyl-CoA) (EC 1.3.3.6, 1.3.8.1, 1.3.8.7, 1.3.99.-, 1.3.99.3), no gene assigned. Rhea 24004, 24005; KEGG R01175; MetaNetX MNXR95302.
- (S)-3-Hydroxybutanoyl-CoA <=> Crotonoyl-CoA + H2O in the cytosol. 3-hydroxyacyl-CoA dehydratase (3-hydroxybutanoyl-CoA) (EC 4.2.1.150, 4.2.1.17, 4.2.1.55), encoded by G_MEX5218354_1. Rhea 26558, 26559; KEGG R03026; MetaNetX MNXR97883.
- S 3 Hydroxybutyryl CoA <=> Crotonoyl-CoA + H2O in the cytosol. 3 hydroxyacyl CoA dehydratase  3 hydroxybutanoyl CoA (EC 4.2.1.150, 4.2.1.17, 4.2.1.55), encoded by G_MEX5218354_1. Rhea 26558, 26559; KEGG R03026; MetaNetX MNXR97883.
- Dodecanoyl-CoA (n-C12:0CoA) + FAD <=> Trans-Dodec-2-enoyl-CoA + FADH2 in the cytosol. Acyl-CoA dehydrogenase (dodecanoyl-CoA) (EC 1.3.3.6, 1.3.8.7, 1.3.8.8, 1.3.99.-, 1.3.99.3), no gene assigned. Rhea 31039, 31040; KEGG R03857; MetaNetX MNXR95299.
- FAD + Palmitoyl-CoA (n-C16:0CoA) <=> FADH2 + Trans-Hexadec-2-enoyl-CoA in the cytosol. Acyl-CoA dehydrogenase (hexadecanoyl-CoA) (EC 1.3.3.6, 1.3.8.7, 1.3.8.8, 1.3.8.9, 1.3.99.-, 1.3.99.3), no gene assigned. Rhea 30747, 30748; KEGG R01279; MetaNetX MNXR95301.
- ATP + CoA + Glutarate => ADP + Glutaryl-CoA mitochondria + Phosphate in the cytosol. Glutaryl-CoA synthetase (EC 6.2.1.6), encoded by G_MEX5219022_1. Rhea 14169, 14170; KEGG R02402; MetaNetX MNXR100212.
- FAD + Glutaryl-CoA mitochondria + H+ => Crotonoyl-CoA + CO2 + FADH2 in the cytosol. Glutaryl-CoA dehydrogenase (citosol) (EC 1.3.8.6, 1.3.99.7), no gene assigned. Rhea 13389, 13390; KEGG R02487; MetaNetX MNXR100293.
- Butanoyl-CoA + FAD => Crotonoyl-CoA + FADH2 in the cytosol. Acyl-CoA dehydrogenase (butanoyl-CoA) (EC 1.3.3.6, 1.3.8.1, 1.3.8.7, 1.3.99.-, 1.3.99.3), no gene assigned. Rhea 24004, 24005; KEGG R01175; MetaNetX MNXR95302.
- S 3 Hydroxybutyryl CoA <=> Crotonoyl-CoA + H2O in the cytosol. 3 hydroxyacyl CoA dehydratase  3 hydroxybutanoyl CoA (EC 4.2.1.150, 4.2.1.17, 4.2.1.55), encoded by G_MEX5216014_1. Rhea 26558, 26559; KEGG R03026; MetaNetX MNXR97883.
- Dodecanoyl-CoA (n-C12:0CoA) + FAD <=> Trans-Dodec-2-enoyl-CoA + FADH2 in the cytosol. Acyl-CoA dehydrogenase (dodecanoyl-CoA) (EC 1.3.3.6, 1.3.8.7, 1.3.8.8, 1.3.99.-, 1.3.99.3), no gene assigned. Rhea 31039, 31040; KEGG R03857; MetaNetX MNXR95299.
- ATP + CoA + Glutarate => ADP + Glutaryl-CoA mitochondria + Phosphate in the cytosol. Glutaryl-CoA synthetase (EC 6.2.1.6), encoded by G_MEX5214064_1 or G_MEX5215991_1. Rhea 14169, 14170; KEGG R02402; MetaNetX MNXR100212.
- FAD + Glutaryl-CoA mitochondria + H+ => Crotonoyl-CoA + CO2 + FADH2 in the cytosol. Glutaryl-CoA dehydrogenase (citosol) (EC 1.3.8.6, 1.3.99.7), no gene assigned. Rhea 13389, 13390; KEGG R02487; MetaNetX MNXR100293.
- Butanoyl-CoA + FAD => Crotonoyl-CoA + FADH2 in the cytosol. Acyl-CoA dehydrogenase (butanoyl-CoA) (EC 1.3.3.6, 1.3.8.1, 1.3.8.7, 1.3.99.-, 1.3.99.3), no gene assigned. Rhea 24004, 24005; KEGG R01175; MetaNetX MNXR95302.
- (S)-3-Hydroxybutanoyl-CoA <=> Crotonoyl-CoA + H2O in the cytosol. 3-hydroxyacyl-CoA dehydratase (3-hydroxybutanoyl-CoA) (EC 4.2.1.150, 4.2.1.17, 4.2.1.55), encoded by G_MEX5281386_1 or G_MEX5281387_1. Rhea 26558, 26559; KEGG R03026; MetaNetX MNXR97883.
- S 3 Hydroxybutyryl CoA <=> Crotonoyl-CoA + H2O in the cytosol. 3 hydroxyacyl CoA dehydratase  3 hydroxybutanoyl CoA (EC 4.2.1.150, 4.2.1.17, 4.2.1.55), encoded by G_MEX5281386_1. Rhea 26558, 26559; KEGG R03026; MetaNetX MNXR97883.
- FAD + Octanoyl-CoA (n-C8:0CoA) <=> FADH2 + Trans-Oct-2-enoyl-CoA in the cytosol. Acyl-CoA dehydrogenase (octanoyl-CoA) (EC 1.3.3.6, 1.3.8.7, 1.3.8.8, 1.3.99.-, 1.3.99.3), no gene assigned. Rhea 30943, 30944; KEGG R03777; MetaNetX MNXR95304.
- FAD + Palmitoyl-CoA (n-C16:0CoA) <=> FADH2 + Trans-Hexadec-2-enoyl-CoA in the cytosol. Acyl-CoA dehydrogenase (hexadecanoyl-CoA) (EC 1.3.3.6, 1.3.8.7, 1.3.8.8, 1.3.8.9, 1.3.99.-, 1.3.99.3), no gene assigned. Rhea 30747, 30748; KEGG R01279; MetaNetX MNXR95301.
- ATP + CoA + Glutarate => ADP + Glutaryl-CoA mitochondria + Phosphate in the cytosol. Glutaryl-CoA synthetase (EC 6.2.1.6), encoded by G_MEX5280328_1. Rhea 14169, 14170; KEGG R02402; MetaNetX MNXR100212.
- FAD + Glutaryl-CoA mitochondria + H+ => Crotonoyl-CoA + CO2 + FADH2 in the cytosol. Glutaryl-CoA dehydrogenase (citosol) (EC 1.3.8.6, 1.3.99.7), no gene assigned. Rhea 13389, 13390; KEGG R02487; MetaNetX MNXR100293.
- 2 Acetyl-CoA <=> Acetoacetyl-CoA + CoA in the cytosol. Acetyl-CoA C-acetyltransferase (EC 2.3.1.9), encoded by G_MEX5218363_1. Rhea 21036, 21037; KEGG R00238; MetaNetX MNXR95194.
- Acetoacetyl-CoA + H+ + NADH <=> (S)-3-Hydroxybutanoyl-CoA + NAD+ in the cytosol. 3-hydroxyacyl-CoA dehydrogenase (acetoacetyl-CoA) (EC 1.1.1.35), encoded by G_MEX5218362_1. Rhea 30799, 30800; KEGG R01975; MetaNetX MNXR100541.
- (S)-3-Hydroxybutanoyl-CoA + NAD+ => Acetoacetyl-CoA + H+ + NADH in the cytosol. 3-hydroxyacyl-CoA dehydrogenase (acetoacetyl-CoA) (EC 1.1.1.35), encoded by G_MEX5218362_1. Rhea 30799, 30800; KEGG R01975; MetaNetX MNXR100541.
- Acetoacetyl-CoA + H+ + NADH <=> S 3 Hydroxybutyryl CoA + NAD+ in the cytosol. 3 hydroxyacyl CoA dehydrogenase  acetoacetyl CoA (EC 1.1.1.35), encoded by G_MEX5218362_1. Rhea 30799, 30800; KEGG R01975; MetaNetX MNXR100541.
- Acetoacetyl-CoA + CoA => 2 Acetyl-CoA in the cytosol. 3-ketoacyl-CoA thiolase (EC 2.3.1.9), encoded by G_MEX5218363_1. Rhea 21036, 21037; KEGG R00238; MetaNetX MNXR95194.
- 2 Acetyl-CoA <=> Acetoacetyl-CoA + CoA in the cytosol. Acetyl-CoA C-acetyltransferase (EC 2.3.1.9), encoded by G_MEX5215618_1 or G_MEX5216156_1. Rhea 21036, 21037; KEGG R00238; MetaNetX MNXR95194.
- Acetoacetyl-CoA + H+ + NADH <=> (S)-3-Hydroxybutanoyl-CoA + NAD+ in the cytosol. 3-hydroxyacyl-CoA dehydrogenase (acetoacetyl-CoA) (EC 1.1.1.35), encoded by G_MEX5215617_1. Rhea 30799, 30800; KEGG R01975; MetaNetX MNXR100541.
- (S)-3-Hydroxybutanoyl-CoA + NAD+ => Acetoacetyl-CoA + H+ + NADH in the cytosol. 3-hydroxyacyl-CoA dehydrogenase (acetoacetyl-CoA) (EC 1.1.1.35), encoded by G_MEX5215617_1. Rhea 30799, 30800; KEGG R01975; MetaNetX MNXR100541.
- Acetoacetyl-CoA + H+ + NADH <=> S 3 Hydroxybutyryl CoA + NAD+ in the cytosol. 3 hydroxyacyl CoA dehydrogenase  acetoacetyl CoA (EC 1.1.1.35), encoded by G_MEX5215617_1. Rhea 30799, 30800; KEGG R01975; MetaNetX MNXR100541.
- Acetoacetyl-CoA + CoA => 2 Acetyl-CoA in the cytosol. 3-ketoacyl-CoA thiolase (EC 2.3.1.9), encoded by G_MEX5216156_1. Rhea 21036, 21037; KEGG R00238; MetaNetX MNXR95194.
- 2 Acetyl-CoA <=> Acetoacetyl-CoA + CoA in the cytosol. Acetyl-CoA C-acetyltransferase (EC 2.3.1.9), encoded by G_MEX5281388_1 or G_MEX5281398_1. Rhea 21036, 21037; KEGG R00238; MetaNetX MNXR95194.
- Acetoacetyl-CoA + H+ + NADH <=> (S)-3-Hydroxybutanoyl-CoA + NAD+ in the cytosol. 3-hydroxyacyl-CoA dehydrogenase (acetoacetyl-CoA) (EC 1.1.1.35), encoded by G_MEX5281387_1 or G_MEX5281399_1. Rhea 30799, 30800; KEGG R01975; MetaNetX MNXR100541.
- (S)-3-Hydroxybutanoyl-CoA + NAD+ => Acetoacetyl-CoA + H+ + NADH in the cytosol. 3-hydroxyacyl-CoA dehydrogenase (acetoacetyl-CoA) (EC 1.1.1.35), encoded by G_MEX5281387_1 or G_MEX5281399_1. Rhea 30799, 30800; KEGG R01975; MetaNetX MNXR100541.
- Acetoacetyl-CoA + H+ + NADH <=> S 3 Hydroxybutyryl CoA + NAD+ in the cytosol. 3 hydroxyacyl CoA dehydrogenase  acetoacetyl CoA (EC 1.1.1.35), encoded by G_MEX5281399_1. Rhea 30799, 30800; KEGG R01975; MetaNetX MNXR100541.
- Acetoacetyl-CoA + CoA => 2 Acetyl-CoA in the cytosol. 3-ketoacyl-CoA thiolase (EC 2.3.1.9), encoded by G_MEX5281398_1. Rhea 21036, 21037; KEGG R00238; MetaNetX MNXR95194.

Genes: G_MEX5218363_1, G_MEX5218354_1, G_MEX5219022_1, G_MEX5218362_1, G_MEX5215618_1, G_MEX5216156_1, G_MEX5216014_1, G_MEX5214064_1, G_MEX5215991_1, G_MEX5215617_1, G_MEX5281388_1, G_MEX5281398_1, G_MEX5281386_1, G_MEX5281387_1, G_MEX5280328_1, G_MEX5281399_1